Transport, extracellular in Finegoldia magna ATCC 29328
Subsystem of EMBL GEMs Finegoldia magna ATCC 29328, a genome-scale metabolic model of Finegoldia magna ATCC 29328. It holds 32 reactions and 6 genes.
The model file names no subsystems; reactions are grouped by the subsystem or pathway that their identifiers have in BiGG, VMH, KEGG or MetaCyc, so a group may be only a fragment of its pathway.

reaction | equation | compartment | EC | gene rule | PMID
Acetaldehyde reversible transport | Acetaldehyde [extracellular space] ⇌ Acetaldehyde [cytosol] | several | - | none (spontaneous) | -
Acetate reversible transport via proton symport | Acetate [extracellular space] + H+ [extracellular space] ⇌ Acetate [cytosol] + H+ [cytosol] | several | - | - | -
L alanine reversible transport via proton symport | L-Alanine [extracellular space] + H+ [extracellular space] ⇌ L-Alanine [cytosol] + H+ [cytosol] | several | - | WP_012290402.1 | -
Alanine-Sodium symporter | L-Alanine [extracellular space] + Sodium [extracellular space] → L-Alanine [cytosol] + Sodium [cytosol] | several | - | WP_012290402.1 | -
D arabinose reversible transport | D Arabinose [extracellular space] ⇌ D Arabinose [cytosol] | several | - | - | -
L arganine reversible transport via proton symport | L-Arginine [extracellular space] + H+ [extracellular space] → L-Arginine [cytosol] + H+ [cytosol] | several | - | - | -
Butyrate transport via proton symport, reversible | Butyrate (n-C4:0) [extracellular space] + H+ [extracellular space] ⇌ Butyrate (n-C4:0) [cytosol] + H+ [cytosol] | several | - | - | -
Benzoate transport (diffusion) | Benzoate [extracellular space] ⇌ Benzoate [cytosol] | several | - | none (spontaneous) | -
Lysine/Cadaverine antiporter | 1,5-Diaminopentane [cytosol] + H+ [extracellular space] + L-Lysine [extracellular space] → H+ [cytosol] + L-Lysine [cytosol] + 1,5-Diaminopentane [extracellular space] | several | - | - | -
LYStiDF | L-Lysine [extracellular space] ⇌ L-Lysine [cytosol] | several | - | - | -
Citrate transport via sodium symport | Citrate [extracellular space] + Sodium [extracellular space] → Citrate [cytosol] + Sodium [cytosol] | several | - | WP_012290445.1 | -
CO2 transporter via diffusion | CO2 [extracellular space] ⇌ CO2 [cytosol] | several | - | none (spontaneous) | -
M-diaminopimelic acid ABC transport | ATP [cytosol] + H2O [cytosol] + Meso-2,6-Diaminoheptanedioate [extracellular space] → Meso-2,6-Diaminoheptanedioate [cytosol] + ADP [cytosol] + H+ [cytosol] + Phosphate [cytosol] | several | - | - | -
Deoxycytidine transport in via proton symport | Deoxycytidine [extracellular space] + H+ [extracellular space] → Deoxycytidine [cytosol] + H+ [cytosol] | several | - | - | -
Deoxyribose transport via ABC system | ATP [cytosol] + H2O [cytosol] + Deoxyribose [extracellular space] → ADP [cytosol] + H+ [cytosol] + Phosphate [cytosol] + Deoxyribose [cytosol] | several | - | - | -
Glycolate transport via proton symport, reversible | Glycolate [extracellular space] + H+ [extracellular space] ⇌ Glycolate [cytosol] + H+ [cytosol] | several | - | - | -
Glycerol transport via channel | Glycerol [cytosol] ⇌ Glycerol [extracellular space] | several | - | WP_012290210.1 | -
Glycine reversible transport via proton symport | Glycine [extracellular space] + H+ [extracellular space] ⇌ Glycine [cytosol] + H+ [cytosol] | several | - | WP_012290402.1 | -
H2O transport via diffusion | H2O [extracellular space] ⇌ H2O [cytosol] | several | - | none (spontaneous) | -
H2St | Hydrogen sulfide [extracellular space] ⇌ Hydrogen sulfide [cytosol] | several | - | none (spontaneous) | -
Potassium reversible transport  via proton symport | H+ [extracellular space] + Potassium [extracellular space] → H+ [cytosol] + Potassium [cytosol] | several | - | WP_012290680.1 or (WP_012290680.1 and WP_012290681.1) | -
Ammonia reversible transport | Ammonium [extracellular space] ⇌ Ammonium [cytosol] | several | - | none (spontaneous) | -
Nmntp | H+ [extracellular space] + NMN [extracellular space] → H+ [cytosol] + NMN [cytosol] | several | - | - | -
O2 transport  diffusion | O2 [extracellular space] ⇌ O2 [cytosol] | several | - | none (spontaneous) | -
Pantothenate reversible transport via proton symport | H+ [extracellular space] + (R)-Pantothenate [extracellular space] ⇌ H+ [cytosol] + (R)-Pantothenate [cytosol] | several | - | - | -
Urea transport via facilitate diffusion | Urea [extracellular space] ⇌ Urea [cytosol] | several | - | - | -
Uridine transport in via sodium symport | Sodium [extracellular space] + Uridine [extracellular space] → Sodium [cytosol] + Uridine [cytosol] | several | - | - | -
Alpha ketoglutaratemalate transporter | 2-Oxoglutarate [cytosol] + L-Malate [extracellular space] ⇌ L-Malate [cytosol] + 2-Oxoglutarate [extracellular space] | several | - | WP_012290428.1 | -
2 oxoglutarate reversible transport via symport | 2-Oxoglutarate [extracellular space] + H+ [extracellular space] ⇌ 2-Oxoglutarate [cytosol] + H+ [cytosol] | several | - | WP_012290428.1 | -
Citrate transport via succinate antiport | Succinate [cytosol] + Citrate [extracellular space] → Citrate [cytosol] + Succinate [extracellular space] | several | - | WP_012290428.1 | -
Succinate transport via proton symport | H+ [extracellular space] + Succinate [extracellular space] ⇌ H+ [cytosol] + Succinate [cytosol] | several | - | WP_012290428.1 | -
Succinate transport out via proton antiport | Succinate [cytosol] + H+ [extracellular space] → H+ [cytosol] + Succinate [extracellular space] | several | - | - | -